KBase model GCF_000026325.1: Starch and sucrose metabolism
Organism: Escherichia coli UMN026
10 reactions and 10 genes.
The model file names no subsystems; reactions are grouped by the subsystem or pathway that their identifiers have in BiGG, VMH, KEGG or MetaCyc, so a group may be only a fragment of its pathway.

reaction | equation | compartment | EC | gene rule | PMID
rxn00022_c0: maltose glucohydrolase | H2O + Maltose => 2 D-Glucose | cytosol | 3.2.1.20 | ECUMN_1005 or ECUMN_0440 | -
rxn08127_c0: Amylomaltase (maltotetraose) | Maltose + Maltotetraose <=> D-Glucose + Maltopentaose | cytosol | 2.4.1.25, 2.4.1.8, 3.2.1.20 | ECUMN_3875 | -
rxn08128_c0: Amylomaltase (maltopentaose) | Maltose + Maltopentaose <=> D-Glucose + Maltohexaose | cytosol | 2.4.1.25, 2.4.1.8, 3.2.1.20 | ECUMN_3875 | -
rxn00606_c0: alpha,alpha-Trehalose-6-phosphate phosphoglucohydrolase | H2O + Trehalose 6-phosphate <=> D-Glucose + D-glucose-6-phosphate | cytosol | 3.2.1.122, 3.2.1.93 | ECUMN_4772 | -
rxn08126_c0: Amylomaltase (maltotriose) | Maltose + Amylotriose <=> D-Glucose + Maltotetraose | cytosol | 2.4.1.25, 2.4.1.8, 3.2.1.20 | ECUMN_3875 | -
rxn00007_c0: alpha,alpha-Trehalose glucohydrolase | H2O + TRHL <=> 2 D-Glucose | cytosol | 3.2.1.28 | ECUMN_1493 or ECUMN_4020 | -
rxn00695_c0: ATP:alpha-D-glucose-1-phosphate adenylyltransferase | ATP + Glucose-1-phosphate <=> PPi + ADPglucose | cytosol | 2.7.7.27 | ECUMN_3894 | -
rxn00020_c0: cellobiose glucohydrolase | H2O + CELB => 2 beta-D-Glucose | cytosol | 3.2.1.21 | ECUMN_2466 | -
rxn02004_c0: Trehalose-6-phosphate phosphohydrolase | H2O + Trehalose 6-phosphate => Phosphate + TRHL | cytosol | 3.1.3.12 | ECUMN_2192 | -
rxn00607_c0: Maltose-6'-phosphate 6-phosphoglucohydrolase | H2O + maltose-6-phosphate => D-Glucose + D-glucose-6-phosphate | cytosol | 3.2.1.122 | ECUMN_4213 | -